thiamine salvage IV (yeast) in Lactiplantibacillus plantarum WCFS1
Subsystem of LPL_RA11 (Devlin-Moyer/macaw), a genome-scale metabolic model of Lactiplantibacillus plantarum WCFS1. It holds 5 reactions and 4 genes.

- ATP + 4-amino-2-methyl-5-pyrimidinemethanol => ADP + 4-amino-2-methyl-5-(phosphooxymethyl)pyrimidine + H+ in the system. HMP kinase;hydroxymethylpyrimidine kinase;4-amino-2-methyl-5-hydroxymethylpyrimidine kinase;hydroxymethylpyrimidine (HMP) kinase (EC 2.7.1.49), encoded by lp_0114.
- 4-amino-2-methyl-5-(phosphooxymethyl)pyrimidine + ATP => ADP + 4-amino-2-methyl-5-(diphosphomethyl)pyrimidine in the system. HMP-P kinase;hydroxymethylpyrimidine phosphate (HMP-P) kinase;4-amino-2-methyl-5-hydroxymethylpyrimidine phosphate kinase;4-amino-2-methyl-5-phosphomethylpyrimidine kinase (EC 2.7.4.7), encoded by lp_0114.
- 4-amino-2-methyl-5-(diphosphomethyl)pyrimidine + H+ + 4-methyl-5-(2-phosphooxyethyl)thiazole => diphosphate + thiamine phosphate in the system. thiamine phosphate synthase;thiamine monophosphate pyrophosphorylase;TMP diphosphorylase;thiamine-phosphate diphosphorylase (EC 2.5.1.3), encoded by lp_0114 or lp_0115.
- ATP + 5-(2-hydroxyethyl)-4-methylthiazole => ADP + H+ + 4-methyl-5-(2-phosphooxyethyl)thiazole in the system. hydroxyethylthiazole kinase (EC 2.7.1.50), encoded by lp_0113.
- ATP + thiamine => AMP + H+ + thiamine diphosphate in the system. thiamine pyrophosphokinase (EC 2.7.6.2), encoded by lp_1622.

Genes: lp_0114, lp_0113, lp_1622, lp_0115